One subsystem of B_thetaiotaomicron (behzadk/ParaGEM), a genome-scale metabolic model of an organism or community that the file does not name: 21 reactions and 16 genes.
The model file names no subsystems; reactions are grouped by the subsystem or pathway that their identifiers have in BiGG, VMH, KEGG or MetaCyc, so a group may be only a fragment of its pathway.

- N2-Acetyl-L-ornithine + H2O -> Acetate + Ornithine in the cytosol. Acetylornithine deacetylase (EC 3.5.1.16), encoded by AAO78655_1.
- Carbamoyl phosphate + Ornithine <-> L-Citrulline + H+ + Phosphate in the cytosol. Ornithine carbamoyltransferase (EC 2.1.3.3), no gene assigned.
- L-Aspartate + ATP + L-Citrulline -> AMP + N(omega)-(L-Arginino)succinate + H+ + Diphosphate in the cytosol. Argininosuccinate synthase (EC 6.3.4.5), encoded by AAO78865_1.
- N(omega)-(L-Arginino)succinate <-> L-Arginine + Fumarate in the cytosol. Argininosuccinate lyase (EC 4.3.2.1), encoded by AAO78838_1.
- L-Arginine + H+ -> Agmatine + CO2 in the cytosol. Arginine decarboxylase (EC 4.1.1.19), encoded by AAO78500_1.
- N2-Acetyl-L-ornithine + 2-Oxoglutarate <-> N-Acetyl-L-glutamate 5-semialdehyde + L-Glutamate in the cytosol. Acetylornithine transaminase (EC 2.6.1.11), encoded by AAO78863_1.
- N-Acetyl-L-glutamate 5-semialdehyde + Nicotinamide adenine dinucleotide phosphate + Phosphate <-> N-Acetyl-L-glutamyl 5-phosphate + H+ + Nicotinamide adenine dinucleotide phosphate - reduced in the cytosol. N-acetyl-g-glutamyl-phosphate reductase (EC 1.2.1.38), encoded by AAO78864_1.
- N-Acetyl-L-glutamate 5-semialdehyde + H2O -> Acetate + L-Glutamate 5-semialdehyde in the cytosol. N-acetylornithine deacetylase, encoded by AAO78655_1.
- L-Glutamate 5-semialdehyde -> 1-Pyrroline-5-carboxylate + H+ + H2O in the cytosol. L-glutamate 5-semialdehyde dehydratase (spontaneous), spontaneous (no gene).
- 1-Pyrroline-5-carboxylate + 2 H2O + Nicotinamide adenine dinucleotide -> L-Glutamate + H+ + Nicotinamide adenine dinucleotide - reduced in the cytosol. 1-pyrroline-5-carboxylate dehydrogenase (EC 1.5.1.12), encoded by AAO78221_1.
- Acetyl-CoA + L-Glutamate -> N-Acetyl-L-glutamate + Coenzyme A + H+ in the cytosol. N-acetylglutamate synthase (EC 2.3.1.1), no gene assigned.
- N-Acetyl-L-glutamate + ATP -> N-Acetyl-L-glutamyl 5-phosphate + ADP in the cytosol. Acetylglutamate kinase (EC 2.7.2.8), encoded by AAO78501_1.
- ATP + L-Glutamate -> ADP + L-Glutamate 5-phosphate in the cytosol. Glutamate 5-kinase (EC 2.7.2.11), encoded by AAO78824_1.
- L-Glutamate 5-phosphate + H+ + Nicotinamide adenine dinucleotide phosphate - reduced -> L-Glutamate 5-semialdehyde + Nicotinamide adenine dinucleotide phosphate + Phosphate in the cytosol. Glutamate-5-semialdehyde dehydrogenase (EC 1.2.1.41), encoded by AAO78823_1.
- L-Glutamate 5-phosphate + H+ + Nicotinamide adenine dinucleotide - reduced -> L-Glutamate 5-semialdehyde + Nicotinamide adenine dinucleotide + Phosphate in the cytosol. Glutamate 5 semialdehyde dehydrogenase (EC 1.2.1.41), encoded by AAO78823_1.
- 1-Pyrroline-5-carboxylate + 2 H+ + Nicotinamide adenine dinucleotide phosphate - reduced -> Nicotinamide adenine dinucleotide phosphate + L-Proline in the cytosol. Pyrroline-5-carboxylate reductase (EC 1.5.1.2), encoded by AAO77009_1 or AAO78862_1.
- Flavin adenine dinucleotide oxidized + L-Proline -> 1-Pyrroline-5-carboxylate + Flavin adenine dinucleotide reduced + H+ in the cytosol. Proline dehydrogenase (EC 1.5.99.8), encoded by AAO78221_1.
- 1-Pyrroline-5-carboxylate + 2 H+ + Nicotinamide adenine dinucleotide - reduced -> Nicotinamide adenine dinucleotide + L-Proline in the cytosol. Pyrroline-5-carboxylate reductase(nadh) (EC 1.5.99.8), encoded by AAO77009_1 or AAO78862_1.
- H2O + L-Prolinylglycine -> Glycine + L-Proline in the cytosol. Aminopeptidase (pro-gly), encoded by AAO76722_1 or AAO79150_1.
- L-Arginine + H+ -> Agmatine + CO2 in the periplasm. Arginine decarboxylase (EC 4.1.1.19), encoded by AAO78500_1.
- 2 ATP + L-Glutamine + H2O + Bicarbonate -> 2 ADP + Carbamoyl phosphate + L-Glutamate + 2 H+ + Phosphate in the cytosol. Carbamoyl-phosphate synthase (glutamine-hydrolysing) (EC 6.3.5.5), encoded by AAO75664_1 or (AAO75663_1 and AAO75664_1).

Subsystem: Arginine and proline metabolism